# Propanoate metabolism - Aurantimicrobium sp. INA4
KEGG pathway aut00640
Organism: Aurantimicrobium sp. INA4 (Prokaryotes > Bacteria > Actinomycetota > Aurantimicrobium)
Derived from the reference map by orthology, which does not show that the pathway is active here.
Only part of this genome's gene assignments is listed here.
Class: Metabolism > Carbohydrate metabolism

Reactions
Propanoyl-CoA <=> Propenoyl-CoA. Propanoyl-CoA + Oxygen <=> Propenoyl-CoA + Hydrogen peroxide (R12356, EC 1.3.3.6). Catalysed by acyl-CoA oxidase: AINA4_00910.
3-Oxopropanoate => Acetyl-CoA. 3-Oxopropanoate + CoA + NAD+ <=> Acetyl-CoA + CO2 + NADH + H+ (R00705, EC 1.2.1.18, 1.2.1.27). Catalysed by malonate-semialdehyde dehydrogenase (acetylating) / methylmalonate-semialdehyde dehydrogenase: AINA4_04210.
3-Oxopropanoate => Acetyl-CoA. 3-Oxopropanoate + CoA + NADP+ <=> Acetyl-CoA + CO2 + NADPH + H+ (R00706, EC 1.2.1.18). Catalysed by malonate-semialdehyde dehydrogenase (acetylating) / methylmalonate-semialdehyde dehydrogenase: AINA4_04210.
(Z)-But-2-ene-1,2,3-tricarboxylate <=> (2S,3R)-3-Hydroxybutane-1,2,3-tricarboxylate. (2S,3R)-3-Hydroxybutane-1,2,3-tricarboxylate <=> (Z)-But-2-ene-1,2,3-tricarboxylate + H2O (R04425, EC 4.2.1.99). Catalysed by aconitate hydratase A / 2-methylisocitrate dehydratase: AINA4_08550.
(2S,3R)-3-Hydroxybutane-1,2,3-tricarboxylate <=> Succinate. (2S,3R)-3-Hydroxybutane-1,2,3-tricarboxylate <=> Pyruvate + Succinate (R00409, EC 4.1.3.30). Catalysed by methylisocitrate lyase: prpB (AINA4_06400).
Propanoyl-CoA <=> Propionyladenylate. Propionyladenylate + CoA <=> AMP + Propanoyl-CoA (R00926, EC 6.2.1.1). Catalysed by acetyl-CoA synthetase: acsA (AINA4_12830).
Propionyladenylate <=> Propanoate. ATP + Propanoate <=> Diphosphate + Propionyladenylate (R01354, EC 6.2.1.1). Catalysed by acetyl-CoA synthetase: acsA.
Thiamin diphosphate + 2-Oxobutanoate => 2-(alpha-Hydroxypropyl)thiamine diphosphate. 2-Oxobutanoate + Thiamin diphosphate <=> 2-(alpha-Hydroxypropyl)thiamine diphosphate + CO2 (R10996, EC 1.2.4.4). Catalysed by 2-oxoisovalerate dehydrogenase E1 component subunit alpha: pdhA (AINA4_00650).
2-(alpha-Hydroxypropyl)thiamine diphosphate + Enzyme N6-(lipoyl)lysine <=> Enzyme N6-(S-propyldihydrolipoyl)lysine + Thiamin diphosphate (R10997, EC 1.2.4.4). Catalysed by 2-oxoisovalerate dehydrogenase E1 component subunit alpha: pdhA.
Enzyme N6-(dihydrolipoyl)lysine => Enzyme N6-(lipoyl)lysine. Enzyme N6-(dihydrolipoyl)lysine + NAD+ <=> Enzyme N6-(lipoyl)lysine + NADH + H+ (R07618, EC 1.8.1.4). Catalysed by dihydrolipoyl dehydrogenase: pdhD (AINA4_08700).
beta-Alanine <=> 3-Oxopropanoate. beta-Alanine + 2-Oxoglutarate <=> 3-Oxopropanoate + L-Glutamate (R00908, EC 2.6.1.19). Catalysed by 4-aminobutyrate aminotransferase / (S)-3-amino-2-methylpropionate transaminase / 5-aminovalerate transaminase: gabT (AINA4_04970).
(S)-Methylmalonate semialdehyde => Propanoyl-CoA. (S)-Methylmalonate semialdehyde + CoA + NAD+ <=> Propanoyl-CoA + CO2 + NADH + H+ (R00935, EC 1.2.1.27). Catalysed by malonate-semialdehyde dehydrogenase (acetylating) / methylmalonate-semialdehyde dehydrogenase: AINA4_04210.
Succinate <=> Succinyl-CoA. ATP + Succinate + CoA <=> ADP + Orthophosphate + Succinyl-CoA (R00405, EC 6.2.1.5). Catalysed by succinyl-CoA synthetase alpha subunit: sucD (AINA4_13680); succinyl-CoA synthetase beta subunit: sucC (AINA4_13690).

Modules complete in this genome
Methylcitrate cycle (M00982)
